One subsystem of L_lactis_310 (DriesClose/Validation-PaRMMoSaHN), a genome-scale metabolic model of an organism or community that the file does not name: 3 reactions and 6 genes.

1. pyruvate:thiamin diphosphate acetaldehydetransferase (decarboxylating), EC 2.2.1.6, 4.1.3.18
   H+ + Pyruvate + TPP -> CO2 + 2-Hydroxyethyl-ThPP  (cytosol)
   Genes: MAHDIM_00660 and (MAHDIM_00665 or MAHDIM_06900) and (MAHDIM_06735 or MAHDIM_06895 or MAHDIM_11745)
   KEGG R00014; MetaNetX MNXR102428

2. Acetaldehyde:NADP+ oxidoreductase, EC 1.2.1.4
   H2O + NADP + Acetaldehyde -> 2 H+ + NADPH + Acetate  (cytosol)
   KEGG R00711; MetaNetX MNXR95750

3. 6-Oxohexanoate:NADP oxidoreductase, EC 1.2.1.4
   H2O + NADP + 6-Oxohexanoate <-> 2 H+ + NADPH + Adipate  (cytosol)
   KEGG R05099; MetaNetX MNXR109317

Subsystem: pyruvate fermentation to acetate VIII